Pre-synaptic neuron GSMM (SchroederLabWSU/ecMMU1868-TPS): Transport, extracellular (part 23 of 37)
Organism: Mus musculus
6163 reactions and 291 genes.

- Aspartyl-Methionyl-Aspartate [cytoplasm] + Proton [cytoplasm] + 2.35179 prot_Q14BA3 [cytoplasm] => Aspartyl-Methionyl-Aspartate [extracellular] + Proton [extracellular]. Transport of AspMetAsp, Extracellular (reversible), encoded by Slc15a1.
- Aspartyl-Methionyl-Aspartate [extracellular] + Proton [extracellular] + 0.812818 prot_Q8VEK9 [cytoplasm] => Aspartyl-Methionyl-Aspartate [cytoplasm] + Proton [cytoplasm]. Transport of AspMetAsp, Extracellular, encoded by Slc15a2.
- Aspartyl-Methionyl-Aspartate [cytoplasm] + Proton [cytoplasm] + 0.812818 prot_Q8VEK9 [cytoplasm] => Aspartyl-Methionyl-Aspartate [extracellular] + Proton [extracellular]. Transport of AspMetAsp, Extracellular (reversible), encoded by Slc15a2.
- Aspartyl-Prolyl-Lysine [extracellular] + Proton [extracellular] + 2.93097 prot_Q14BA3 [cytoplasm] => Aspartyl-Prolyl-Lysine [cytoplasm] + Proton [cytoplasm]. Transport of AspProLys, Extracellular, encoded by Slc15a1.
- Aspartyl-Prolyl-Lysine [cytoplasm] + Proton [cytoplasm] + 2.93097 prot_Q14BA3 [cytoplasm] => Aspartyl-Prolyl-Lysine [extracellular] + Proton [extracellular]. Transport of AspProLys, Extracellular (reversible), encoded by Slc15a1.
- Aspartyl-Prolyl-Lysine [extracellular] + Proton [extracellular] + 0.317341 prot_Q8VEK9 [cytoplasm] => Aspartyl-Prolyl-Lysine [cytoplasm] + Proton [cytoplasm]. Transport of AspProLys, Extracellular, encoded by Slc15a2.
- Aspartyl-Prolyl-Lysine [cytoplasm] + Proton [cytoplasm] + 0.317341 prot_Q8VEK9 [cytoplasm] => Aspartyl-Prolyl-Lysine [extracellular] + Proton [extracellular]. Transport of AspProLys, Extracellular (reversible), encoded by Slc15a2.
- Aspartyl-Valyl-Asparagine [extracellular] + Proton [extracellular] + 2.94497 prot_Q14BA3 [cytoplasm] => Aspartyl-Valyl-Asparagine [cytoplasm] + Proton [cytoplasm]. Transport of AspValAsn, Extracellular, encoded by Slc15a1.
- Aspartyl-Valyl-Asparagine [cytoplasm] + Proton [cytoplasm] + 2.94497 prot_Q14BA3 [cytoplasm] => Aspartyl-Valyl-Asparagine [extracellular] + Proton [extracellular]. Transport of AspValAsn, Extracellular (reversible), encoded by Slc15a1.
- Aspartyl-Valyl-Asparagine [extracellular] + Proton [extracellular] + 0.490347 prot_Q8VEK9 [cytoplasm] => Aspartyl-Valyl-Asparagine [cytoplasm] + Proton [cytoplasm]. Transport of AspValAsn, Extracellular, encoded by Slc15a2.
- Aspartyl-Valyl-Asparagine [cytoplasm] + Proton [cytoplasm] + 0.490347 prot_Q8VEK9 [cytoplasm] => Aspartyl-Valyl-Asparagine [extracellular] + Proton [extracellular]. Transport of AspValAsn, Extracellular (reversible), encoded by Slc15a2.
- (+)-Alpha-Tocopherol [extracellular] + 0.103075 prot_F7C5U2 [cytoplasm] + 0.808091 prot_Z4YJC9 [cytoplasm] => (+)-Alpha-Tocopherol [cytoplasm]. Alpha-Tocopherol (Vit. E) transport, encoded by Scarb1 and Npc1l1.
- Adenosine Triphosphate [cytoplasm] + (+)-Alpha-Tocopherol [cytoplasm] + Water [cytoplasm] + 82.0875 prot_Q8BPY1 [cytoplasm] => Adenosine Diphosphate [cytoplasm] + (+)-Alpha-Tocopherol [extracellular] + Proton [cytoplasm] + Orthophosphate [cytoplasm]. Efflux of alpha-Tocopherol into the lyphatics in chylomicrons, encoded by Abca1.
- N-Benzoylglycinate [cytoplasm] => N-Benzoylglycinate [extracellular]. Transport of Hippurate (Benzoylglycine), Extracellular, no gene assigned.
- N-Benzoylglycinate [extracellular] => N-Benzoylglycinate [cytoplasm]. Transport of Hippurate (Benzoylglycine), Extracellular (reversible), no gene assigned.
- Biliverdin [cytoplasm] + Sodium [cytoplasm] => Biliverdin [extracellular] + Sodium [extracellular]. Transport of Biliverdin, no gene assigned.
- Biliverdin [extracellular] + Sodium [extracellular] => Biliverdin [cytoplasm] + Sodium [cytoplasm]. Transport of Biliverdin (reversible), no gene assigned.
- Biotin [cytoplasm] => Biotin [extracellular]. Release of biotin across the basolatral membrane, no gene assigned.
- Biotin [extracellular] + Proton [extracellular] + 37.9784 prot_P53986 [cytoplasm] => Biotin [cytoplasm] + Proton [cytoplasm]. Biotin uptake, encoded by Slc16a1.
- Biotin [cytoplasm] + Proton [cytoplasm] + 37.9784 prot_P53986 [cytoplasm] => Biotin [extracellular] + Proton [extracellular]. Biotin uptake (reversible), encoded by Slc16a1.
- Adenosine Triphosphate [cytoplasm] + Biotin [extracellular] + Water [cytoplasm] + 2 Sodium [extracellular] + 353.149 prot_Q3TY45 [cytoplasm] => Adenosine Diphosphate [cytoplasm] + Biotin [cytoplasm] + Proton [cytoplasm] + 2 Sodium [cytoplasm] + Orthophosphate [cytoplasm]. Biotin transport via sodium symport, encoded by Slc5a6.
- Adenosine Triphosphate [cytoplasm] + Biotin [extracellular] + Water [cytoplasm] + Sodium [extracellular] + 353.149 prot_Q3TY45 [cytoplasm] => Adenosine Diphosphate [cytoplasm] + Biotin [cytoplasm] + Proton [cytoplasm] + Sodium [cytoplasm] + Orthophosphate [cytoplasm]. Biotin Transport via Sodium Symport, encoded by Slc5a6.
- Biotin [extracellular] + Proton [cytoplasm] + 10.7009 prot_Q99PL8 [cytoplasm] => Biotin [cytoplasm] + Proton [extracellular]. Biotin uptake (antiport), encoded by Slc19a3.
- Biotin [extracellular] + 2 Sodium [extracellular] + 353.149 prot_Q3TY45 [cytoplasm] => Biotin [cytoplasm] + 2 Sodium [cytoplasm]. HMR 9609, encoded by Slc5a6.
- Benzoate [extracellular] => Benzoate [cytoplasm]. Benzoate transport (diffusion), no gene assigned.
- Benzoate [cytoplasm] => Benzoate [extracellular]. Benzoate transport (diffusion) (reversible), no gene assigned.
- (S)-2-Aminobutanoate [cytoplasm] => (S)-2-Aminobutanoate [extracellular]. (S)-2-Aminobutanoate, no gene assigned.
- (S)-2-Aminobutanoate [extracellular] => (S)-2-Aminobutanoate [cytoplasm]. (S)-2-Aminobutanoate (reversible), no gene assigned.
- N-Acetylmethionine [cytoplasm] + Sodium [cytoplasm] + 5.14004 prot_Q91Y63 [cytoplasm] => N-Acetylmethionine [extracellular] + Sodium [extracellular]. Transport of N-Acetylmethionine, Extracellular, encoded by Slc13a3.
- N-Acetylmethionine [extracellular] + Sodium [extracellular] + 5.14004 prot_Q91Y63 [cytoplasm] => N-Acetylmethionine [cytoplasm] + Sodium [cytoplasm]. Transport of N-Acetylmethionine, Extracellular (reversible), encoded by Slc13a3.
- 5-Hydroxyeicosatetraenoate [cytoplasm] + Adenosine Triphosphate [cytoplasm] + Water [cytoplasm] => 5-Hydroxyeicosatetraenoate [extracellular] + Adenosine Diphosphate [cytoplasm] + Proton [cytoplasm] + Orthophosphate [cytoplasm]. Transport of 5(S)-HETE, Active Transport, no gene assigned.
- 5-Hydroxyeicosatetraenoate [extracellular] => 5-Hydroxyeicosatetraenoate [cytoplasm]. Transport of 5(S)-HETE, Diffusion (reversible), no gene assigned.
- 5-Hydroxyeicosatetraenoate [cytoplasm] => 5-Hydroxyeicosatetraenoate [extracellular]. Transport of 5(S)-HETE, Diffusion, no gene assigned.
- 16Alpha-Hydroxyestrone [cytoplasm] => 16Alpha-Hydroxyestrone [extracellular]. Transport of 16Alpha-Hydroxyestrone, no gene assigned.
- 16Alpha-Hydroxyestrone [extracellular] => 16Alpha-Hydroxyestrone [cytoplasm]. Transport of 16Alpha-Hydroxyestrone (reversible), no gene assigned.
- Adenosine Triphosphate [cytoplasm] + Water [cytoplasm] + 229.929 prot_Q9JL39 [cytoplasm] + Taurodeoxycholic Acid [cytoplasm] => Adenosine Diphosphate [cytoplasm] + Proton [cytoplasm] + Orthophosphate [cytoplasm] + Taurodeoxycholic Acid [extracellular]. Transport of Taurodeoxycholate, encoded by Abcb11.
- Adenosine Triphosphate [cytoplasm] + Water [cytoplasm] + 0.923876 prot_Q9CVX4 [cytoplasm] + Taurodeoxycholic Acid [cytoplasm] => Adenosine Diphosphate [cytoplasm] + Proton [cytoplasm] + Orthophosphate [cytoplasm] + Taurodeoxycholic Acid [extracellular]. Transport of Taurodeoxycholate, encoded by Abcc3.
- Uroporphyrin I [cytoplasm] => Uroporphyrin I [extracellular]. Assumed Passive Diffusion into Extracellular Space, no gene assigned.
- Uroporphyrin I [extracellular] => Uroporphyrin I [cytoplasm]. Assumed Passive Diffusion into Extracellular Space (reversible), no gene assigned.
- Lipoxin A4 [cytoplasm] + Proton [cytoplasm] => Lipoxin A4 [extracellular] + Proton [extracellular]. Transport of Lipoxin A4, Proton Symport, no gene assigned.
- Lipoxin A4 [extracellular] + Proton [extracellular] => Lipoxin A4 [cytoplasm] + Proton [cytoplasm]. Transport of Lipoxin A4, Proton Symport (reversible), no gene assigned.
- Lipoxin B4 [cytoplasm] + Proton [cytoplasm] => Lipoxin B4 [extracellular] + Proton [extracellular]. Transport of Lipoxin B4, Proton Symport, no gene assigned.
- Lipoxin B4 [extracellular] + Proton [extracellular] => Lipoxin B4 [cytoplasm] + Proton [cytoplasm]. Transport of Lipoxin B4, Proton Symport (reversible), no gene assigned.
- (-)-Salsolinol [cytoplasm] + 11.541 prot_O70577 [cytoplasm] => (-)-Salsolinol [extracellular]. Facilitated Diffusion Through Uniport Oct2 into Extracellular Space, encoded by Slc22a2.
- (-)-Salsolinol [extracellular] + 11.541 prot_O70577 [cytoplasm] => (-)-Salsolinol [cytoplasm]. Facilitated Diffusion Through Uniport Oct2 into Extracellular Space (reversible), encoded by Slc22a2.
- Picolinic Acid [cytoplasm] => Picolinic Acid [extracellular]. Assumed Passive Diffusion into Extracellular Space, no gene assigned.
- Picolinic Acid [extracellular] => Picolinic Acid [cytoplasm]. Assumed Passive Diffusion into Extracellular Space (reversible), no gene assigned.
- Anandamide [cytoplasm] => Anandamide [extracellular]. Transport of Anandamide, Diffusion, no gene assigned.
- Anandamide [extracellular] => Anandamide [cytoplasm]. Transport of Anandamide, Diffusion (reversible), no gene assigned.
- 2-Arachidonoylglycerol [cytoplasm] => 2-Arachidonoylglycerol [extracellular]. Assumed Passive Diffusion into Extracellular Space, no gene assigned.
- 2-Arachidonoylglycerol [extracellular] => 2-Arachidonoylglycerol [cytoplasm]. Assumed Passive Diffusion into Extracellular Space (reversible), no gene assigned.
- 5,6-Epoxy-8,11,14-eicosatrienoic Acid [cytoplasm] + Adenosine Triphosphate [cytoplasm] + Water [cytoplasm] => 5,6-Epoxy-8,11,14-eicosatrienoic Acid [extracellular] + Adenosine Diphosphate [cytoplasm] + Proton [cytoplasm] + Orthophosphate [cytoplasm]. Transport of 5, 6-EET, Active Transport, no gene assigned.
- 5,6-Epoxy-8,11,14-eicosatrienoic Acid [extracellular] => 5,6-Epoxy-8,11,14-eicosatrienoic Acid [cytoplasm]. Transport of 5, 6-EET, Diffusion (reversible), no gene assigned.
- 5,6-Epoxy-8,11,14-eicosatrienoic Acid [cytoplasm] => 5,6-Epoxy-8,11,14-eicosatrienoic Acid [extracellular]. Transport of 5, 6-EET, Diffusion, no gene assigned.
- 8,9-Epoxyeicosatrienoic Acid [cytoplasm] => 8,9-Epoxyeicosatrienoic Acid [extracellular]. Transport of 8, 9-EET, Diffusion, no gene assigned.
- 8,9-Epoxyeicosatrienoic Acid [extracellular] => 8,9-Epoxyeicosatrienoic Acid [cytoplasm]. Transport of 8, 9-EET, Diffusion (reversible), no gene assigned.
- 8,9-Epoxyeicosatrienoic Acid [cytoplasm] + Adenosine Triphosphate [cytoplasm] + Water [cytoplasm] => 8,9-Epoxyeicosatrienoic Acid [extracellular] + Adenosine Diphosphate [cytoplasm] + Proton [cytoplasm] + Orthophosphate [cytoplasm]. Transport of 8, 9-EET, Active Transport, no gene assigned.
- 11,12-Epoxyeicosatrienoic Acid [cytoplasm] + Adenosine Triphosphate [cytoplasm] + Water [cytoplasm] => 11,12-Epoxyeicosatrienoic Acid [extracellular] + Adenosine Diphosphate [cytoplasm] + Proton [cytoplasm] + Orthophosphate [cytoplasm]. Transport of 11, 12-EET, FATP, no gene assigned.
- 11,12-Epoxyeicosatrienoic Acid [extracellular] => 11,12-Epoxyeicosatrienoic Acid [cytoplasm]. Transport of 11, 12-EET, Diffusion, no gene assigned.
- 14,15-Epoxy-5,8,11-Eicosatrienoic Acid [cytoplasm] + Adenosine Triphosphate [cytoplasm] + Water [cytoplasm] => 14,15-Epoxy-5,8,11-Eicosatrienoic Acid [extracellular] + Adenosine Diphosphate [cytoplasm] + Proton [cytoplasm] + Orthophosphate [cytoplasm]. Transport of 14, 15-EET, Active Transport, no gene assigned.
- 14,15-Epoxy-5,8,11-Eicosatrienoic Acid [extracellular] => 14,15-Epoxy-5,8,11-Eicosatrienoic Acid [cytoplasm]. Transport of 14, 15-EET, Diffusion, no gene assigned.
- 9,10-Epoxyoctadecenoic acid (9(10)-EpOME) [cytoplasm] + Adenosine Triphosphate [cytoplasm] + Water [cytoplasm] => 9,10-Epoxyoctadecenoic acid (9(10)-EpOME) [extracellular] + Adenosine Diphosphate [cytoplasm] + Proton [cytoplasm] + Orthophosphate [cytoplasm]. Transport of 9 (10)-Epome, Active Transport, no gene assigned.
- 9,10-Epoxyoctadecenoic acid (9(10)-EpOME) [extracellular] => 9,10-Epoxyoctadecenoic acid (9(10)-EpOME) [cytoplasm]. Transport of 9 (10)-Epome, Diffusion (reversible), no gene assigned.
- 9,10-Epoxyoctadecenoic acid (9(10)-EpOME) [cytoplasm] => 9,10-Epoxyoctadecenoic acid (9(10)-EpOME) [extracellular]. Transport of 9 (10)-Epome, Diffusion, no gene assigned.
- (9Z)-12,13-Epoxyoctadecenoic acid (12(13)-EpOME) [cytoplasm] + Adenosine Triphosphate [cytoplasm] + Water [cytoplasm] => (9Z)-12,13-Epoxyoctadecenoic acid (12(13)-EpOME) [extracellular] + Adenosine Diphosphate [cytoplasm] + Proton [cytoplasm] + Orthophosphate [cytoplasm]. Transport of 12 (13)-Epome, FATP, no gene assigned.
- (9Z)-12,13-Epoxyoctadecenoic acid (12(13)-EpOME) [extracellular] => (9Z)-12,13-Epoxyoctadecenoic acid (12(13)-EpOME) [cytoplasm]. Transport of 12 (13)-Epome, Diffusion (reversible), no gene assigned.
- (9Z)-12,13-Epoxyoctadecenoic acid (12(13)-EpOME) [cytoplasm] => (9Z)-12,13-Epoxyoctadecenoic acid (12(13)-EpOME) [extracellular]. Transport of 12 (13)-Epome, Diffusion, no gene assigned.
- Adenosine Triphosphate [cytoplasm] + Cholic acid-24glucuronide, CA-24G [cytoplasm] + Water [cytoplasm] + 0.643202 prot_Q9CVX4 [cytoplasm] => Adenosine Diphosphate [cytoplasm] + Cholic acid-24glucuronide, CA-24G [extracellular] + Proton [cytoplasm] + Orthophosphate [cytoplasm]. Glucuronidated bile acid excretion (CA-24G), encoded by Abcc3.
- Adenosine Triphosphate [cytoplasm] + Cholic acid-24glucuronide, CA-24G [cytoplasm] + Water [cytoplasm] + 0.313668 prot_Q9JL42 [cytoplasm] => Adenosine Diphosphate [cytoplasm] + Cholic acid-24glucuronide, CA-24G [extracellular] + Proton [cytoplasm] + Orthophosphate [cytoplasm]. Glucuronidated bile acid excretion (CA-24G), encoded by Abcc2.
- Adenosine Triphosphate [cytoplasm] + Cholic acid-24glucuronide, CA-24G [cytoplasm] + Water [cytoplasm] + 0.520854 prot_A0A0N4SWA2 [cytoplasm] => Adenosine Diphosphate [cytoplasm] + Cholic acid-24glucuronide, CA-24G [extracellular] + Proton [cytoplasm] + Orthophosphate [cytoplasm]. Glucuronidated bile acid excretion (CA-24G), encoded by Abcg2.
- Cholic acid-24glucuronide, CA-24G [cytoplasm] => Cholic acid-24glucuronide, CA-24G [endoplasmic_reticulum]. Glucuronidated Compound Transport (CA-24G), no gene assigned.
- Cholic acid-24glucuronide, CA-24G [endoplasmic_reticulum] => Cholic acid-24glucuronide, CA-24G [cytoplasm]. Glucuronidated Compound Transport (CA-24G) (reversible), no gene assigned.
- Carnosine [extracellular] => Carnosine [cytoplasm]. Transport of Carnosine, no gene assigned.
- Carnosine [cytoplasm] => Carnosine [extracellular]. Transport of Carnosine (reversible), no gene assigned.
- Carnosine [extracellular] + Proton [extracellular] + 32.5709 prot_Q14BA3 [cytoplasm] => Carnosine [cytoplasm] + Proton [cytoplasm]. Transport of L-Carnosine by the apical PEPT1 amino acid transporters across the brush border cells of the enterocytes of the intestine and renal cells, encoded by Slc15a1.
- Beta-Carotene [extracellular] => Beta-Carotene [cytoplasm]. Beta-carotene transport via diffusion, no gene assigned.
- Beta-Carotene [cytoplasm] => Beta-Carotene [extracellular]. Beta-carotene transport via diffusion (reversible), no gene assigned.
- (-)-Trans-Carveol [extracellular] => (-)-Trans-Carveol [cytoplasm]. Xenobiotic transport, no gene assigned.
- (-)-Trans-Carveol [cytoplasm] => (-)-Trans-Carveol [extracellular]. Xenobiotic transport (reversible), no gene assigned.
- N-Carbamoyl-L-Aspartate [extracellular] => N-Carbamoyl-L-Aspartate [cytoplasm]. Transport of N-carbamoyl-L-aspartate, no gene assigned.
- N-Carbamoyl-L-Aspartate [cytoplasm] => N-Carbamoyl-L-Aspartate [extracellular]. Transport of N-carbamoyl-L-aspartate (reversible), no gene assigned.
- Adenosine Triphosphate [cytoplasm] + Chenodeoxycholic acid-24glucuronide, CDCA-24G [cytoplasm] + Water [cytoplasm] + 0.643202 prot_Q9CVX4 [cytoplasm] => Adenosine Diphosphate [cytoplasm] + Chenodeoxycholic acid-24glucuronide, CDCA-24G [extracellular] + Proton [cytoplasm] + Orthophosphate [cytoplasm]. Glucuronidated bile acid excretion (CDCA-24G), encoded by Abcc3.
- Adenosine Triphosphate [cytoplasm] + Chenodeoxycholic acid-24glucuronide, CDCA-24G [cytoplasm] + Water [cytoplasm] + 0.252748 prot_Q9JL39 [cytoplasm] => Adenosine Diphosphate [cytoplasm] + Chenodeoxycholic acid-24glucuronide, CDCA-24G [extracellular] + Proton [cytoplasm] + Orthophosphate [cytoplasm]. Glucuronidated bile acid excretion (CDCA-24G), encoded by Abcb11.
- Adenosine Triphosphate [cytoplasm] + Chenodeoxycholic acid-24glucuronide, CDCA-24G [cytoplasm] + Water [cytoplasm] + 0.313668 prot_Q9JL42 [cytoplasm] => Adenosine Diphosphate [cytoplasm] + Chenodeoxycholic acid-24glucuronide, CDCA-24G [extracellular] + Proton [cytoplasm] + Orthophosphate [cytoplasm]. Glucuronidated bile acid excretion (CDCA-24G), encoded by Abcc2.
- Adenosine Triphosphate [cytoplasm] + Chenodeoxycholic acid-24glucuronide, CDCA-24G [cytoplasm] + Water [cytoplasm] + 0.520854 prot_A0A0N4SWA2 [cytoplasm] => Adenosine Diphosphate [cytoplasm] + Chenodeoxycholic acid-24glucuronide, CDCA-24G [extracellular] + Proton [cytoplasm] + Orthophosphate [cytoplasm]. Glucuronidated bile acid excretion (CDCA-24G), encoded by Abcg2.
- Chenodeoxycholic acid-24glucuronide, CDCA-24G [cytoplasm] => Chenodeoxycholic acid-24glucuronide, CDCA-24G [endoplasmic_reticulum]. Glucuronidated Compound Transport (CDCA-24G), no gene assigned.
- Chenodeoxycholic acid-24glucuronide, CDCA-24G [endoplasmic_reticulum] => Chenodeoxycholic acid-24glucuronide, CDCA-24G [cytoplasm]. Glucuronidated Compound Transport (CDCA-24G) (reversible), no gene assigned.
- Adenosine Triphosphate [cytoplasm] + Chenodeoxycholic acid-3glucuronide, CDCA-3G [cytoplasm] + Water [cytoplasm] + 0.643202 prot_Q9CVX4 [cytoplasm] => Adenosine Diphosphate [cytoplasm] + Chenodeoxycholic acid-3glucuronide, CDCA-3G [extracellular] + Proton [cytoplasm] + Orthophosphate [cytoplasm]. Glucuronidated bile acid excretion (CDCA-3G), encoded by Abcc3.
- Adenosine Triphosphate [cytoplasm] + Chenodeoxycholic acid-3glucuronide, CDCA-3G [cytoplasm] + Water [cytoplasm] + 0.252748 prot_Q9JL39 [cytoplasm] => Adenosine Diphosphate [cytoplasm] + Chenodeoxycholic acid-3glucuronide, CDCA-3G [extracellular] + Proton [cytoplasm] + Orthophosphate [cytoplasm]. Glucuronidated bile acid excretion (CDCA-3G), encoded by Abcb11.
- Adenosine Triphosphate [cytoplasm] + Chenodeoxycholic acid-3glucuronide, CDCA-3G [cytoplasm] + Water [cytoplasm] + 0.313668 prot_Q9JL42 [cytoplasm] => Adenosine Diphosphate [cytoplasm] + Chenodeoxycholic acid-3glucuronide, CDCA-3G [extracellular] + Proton [cytoplasm] + Orthophosphate [cytoplasm]. Glucuronidated bile acid excretion (CDCA-3G), encoded by Abcc2.
- Adenosine Triphosphate [cytoplasm] + Chenodeoxycholic acid-3glucuronide, CDCA-3G [cytoplasm] + Water [cytoplasm] + 0.520854 prot_A0A0N4SWA2 [cytoplasm] => Adenosine Diphosphate [cytoplasm] + Chenodeoxycholic acid-3glucuronide, CDCA-3G [extracellular] + Proton [cytoplasm] + Orthophosphate [cytoplasm]. Glucuronidated bile acid excretion (CDCA-3G), encoded by Abcg2.
- Chenodeoxycholic acid-3glucuronide, CDCA-3G [cytoplasm] => Chenodeoxycholic acid-3glucuronide, CDCA-3G [endoplasmic_reticulum]. Glucuronidated Compound Transport (CDCA-3G), no gene assigned.
- Chenodeoxycholic acid-3glucuronide, CDCA-3G [endoplasmic_reticulum] => Chenodeoxycholic acid-3glucuronide, CDCA-3G [cytoplasm]. Glucuronidated Compound Transport (CDCA-3G) (reversible), no gene assigned.
- Adenosine Triphosphate [cytoplasm] + Cervonic Acid, C22:6 N-3 [cytoplasm] + Water [cytoplasm] => Adenosine Diphosphate [cytoplasm] + Cervonic Acid, C22:6 N-3 [extracellular] + Proton [cytoplasm] + Orthophosphate [cytoplasm]. Transport of Docosahexaenoate, no gene assigned.
- Cervonic Acid, C22:6 N-3 [extracellular] => Cervonic Acid, C22:6 N-3 [cytoplasm]. Fatty acid transport via diffusion, no gene assigned.
- Cervonic Acid, C22:6 N-3 [cytoplasm] => Cervonic Acid, C22:6 N-3 [extracellular]. Fatty acid transport via diffusion (reversible), no gene assigned.
- Cervonic Acid, C22:6 N-3 [extracellular] + Sodium [extracellular] + 0.607563 prot_Q4LDG0 [cytoplasm] => Cervonic Acid, C22:6 N-3 [cytoplasm] + Sodium [cytoplasm]. Fatty acid electroneutral transport (reversible), encoded by Slc27a5.
- Cervonic Acid, C22:6 N-3 [cytoplasm] + Sodium [cytoplasm] + 0.607563 prot_Q4LDG0 [cytoplasm] => Cervonic Acid, C22:6 N-3 [extracellular] + Sodium [extracellular]. Fatty acid electroneutral transport, encoded by Slc27a5.
- Cervonic Acid, C22:6 N-3 [extracellular] + Sodium [extracellular] + 0.561479 prot_O35488 [cytoplasm] => Cervonic Acid, C22:6 N-3 [cytoplasm] + Sodium [cytoplasm]. Fatty acid electroneutral transport (reversible), encoded by Slc27a2.
- Cervonic Acid, C22:6 N-3 [cytoplasm] + Sodium [cytoplasm] + 0.561479 prot_O35488 [cytoplasm] => Cervonic Acid, C22:6 N-3 [extracellular] + Sodium [extracellular]. Fatty acid electroneutral transport, encoded by Slc27a2.
- Malonic Dialdehyde [cytoplasm] => Malonic Dialdehyde [extracellular]. Assumed Passive Diffusion into Extracellular Space, no gene assigned.
- Malonic Dialdehyde [extracellular] => Malonic Dialdehyde [cytoplasm]. Assumed Passive Diffusion into Extracellular Space (reversible), no gene assigned.
- (12S)-12-hydroxyheptadeca-5,8,10-trienoic acid (12S-HHT) [cytoplasm] + Adenosine Triphosphate [cytoplasm] + Water [cytoplasm] => (12S)-12-hydroxyheptadeca-5,8,10-trienoic acid (12S-HHT) [extracellular] + Adenosine Diphosphate [cytoplasm] + Proton [cytoplasm] + Orthophosphate [cytoplasm]. Transport of 12S-HHT, FATP, no gene assigned.
- (12S)-12-hydroxyheptadeca-5,8,10-trienoic acid (12S-HHT) [extracellular] => (12S)-12-hydroxyheptadeca-5,8,10-trienoic acid (12S-HHT) [cytoplasm]. Transport of 12S-HHT by Diffusion, no gene assigned.
- 5-S-Cysteinyldopa [cytoplasm] => 5-S-Cysteinyldopa [extracellular]. Transport of 5-S-Cysteinyldopa, no gene assigned.
- 5-S-Cysteinyldopa [extracellular] => 5-S-Cysteinyldopa [cytoplasm]. Transport of 5-S-Cysteinyldopa (reversible), no gene assigned.
- 8-Dehydrocholesterol [cytoplasm] + Adenosine Triphosphate [cytoplasm] + Water [cytoplasm] => 8-Dehydrocholesterol [extracellular] + Adenosine Diphosphate [cytoplasm] + Proton [cytoplasm] + Orthophosphate [cytoplasm]. Active Transport of 8-Dehydrocholesterol, no gene assigned.
- 8-Dehydrocholesterol [extracellular] => 8-Dehydrocholesterol [cytoplasm]. Transport of 8-Dehydrocholesterol, Diffusion (reversible), no gene assigned.
- 8-Dehydrocholesterol [cytoplasm] => 8-Dehydrocholesterol [extracellular]. Transport of 8-Dehydrocholesterol, Diffusion, no gene assigned.
- Homocysteine Thiolactone [cytoplasm] => Homocysteine Thiolactone [extracellular]. Transport of HomocysteineThiolactone, no gene assigned.
- Homocysteine Thiolactone [extracellular] => Homocysteine Thiolactone [cytoplasm]. Transport of HomocysteineThiolactone (reversible), no gene assigned.
- N-Acetyl-L-Asparagine [cytoplasm] => N-Acetyl-L-Asparagine [extracellular]. Transport of N-Acetyl-L-Asparagine, no gene assigned.
- N-Acetyl-L-Asparagine [extracellular] => N-Acetyl-L-Asparagine [cytoplasm]. Transport of N-Acetyl-L-Asparagine (reversible), no gene assigned.
- 9-Cis-Retinoate [cytoplasm] => 9-Cis-Retinoate [extracellular]. Transport of 9-Cis-Retinoate, no gene assigned.
- 9-Cis-Retinoate [extracellular] => 9-Cis-Retinoate [cytoplasm]. Transport of 9-Cis-Retinoate (reversible), no gene assigned.
- Beta-Hydroxy-Beta-Methylbutyrate [cytoplasm] => Beta-Hydroxy-Beta-Methylbutyrate [extracellular]. Transport for Beta-Hydroxy-Beta-Methylbutyrate, no gene assigned.
- Beta-Hydroxy-Beta-Methylbutyrate [extracellular] => Beta-Hydroxy-Beta-Methylbutyrate [cytoplasm]. Transport for Beta-Hydroxy-Beta-Methylbutyrate (reversible), no gene assigned.
- 6,7-Dihydroxy-1,2,3,4-Tetrahydroisoquinoline [cytoplasm] => 6,7-Dihydroxy-1,2,3,4-Tetrahydroisoquinoline [extracellular]. Transport of 6, 7-Dihydroxy-1, 2, 3, 4-Tetrahydroisoquinoline, no gene assigned.
- 6,7-Dihydroxy-1,2,3,4-Tetrahydroisoquinoline [extracellular] => 6,7-Dihydroxy-1,2,3,4-Tetrahydroisoquinoline [cytoplasm]. Transport of 6, 7-Dihydroxy-1, 2, 3, 4-Tetrahydroisoquinoline (reversible), no gene assigned.
- 11-Cis-Eicosenoate [extracellular] + Adenosine Triphosphate [cytoplasm] + Water [cytoplasm] + 161.885 prot_Q3TN26 [cytoplasm] => 11-Cis-Eicosenoate [cytoplasm] + Adenosine Diphosphate [cytoplasm] + Proton [cytoplasm] + Orthophosphate [cytoplasm]. Transport of 11-Cis-Eicosenoate, Active, encoded by Slc27a1.
- 11-Cis-Eicosenoate [cytoplasm] + Adenosine Triphosphate [cytoplasm] + Water [cytoplasm] => 11-Cis-Eicosenoate [extracellular] + Adenosine Diphosphate [cytoplasm] + Proton [cytoplasm] + Orthophosphate [cytoplasm]. Transport of 11-Cis-Eicosenoate, no gene assigned.
- 11-Cis-Eicosenoate [extracellular] + Adenosine Triphosphate [cytoplasm] + Water [cytoplasm] + 8.04092 prot_O35488 [cytoplasm] => 11-Cis-Eicosenoate [cytoplasm] + Adenosine Diphosphate [cytoplasm] + Proton [cytoplasm] + Orthophosphate [cytoplasm]. Transport of 11-Cis-Eicosenoate, Active, encoded by Slc27a2.
- 11-Cis-Eicosenoate [extracellular] + Adenosine Triphosphate [cytoplasm] + Water [cytoplasm] + 8.87043 prot_O88561 [cytoplasm] => 11-Cis-Eicosenoate [cytoplasm] + Adenosine Diphosphate [cytoplasm] + Proton [cytoplasm] + Orthophosphate [cytoplasm]. Transport of 11-Cis-Eicosenoate, Active, encoded by Slc27a3.
- 11-Cis-Eicosenoate [extracellular] + Adenosine Triphosphate [cytoplasm] + Water [cytoplasm] + 2.29291 prot_Q91VE0 [cytoplasm] => 11-Cis-Eicosenoate [cytoplasm] + Adenosine Diphosphate [cytoplasm] + Proton [cytoplasm] + Orthophosphate [cytoplasm]. Transport of 11-Cis-Eicosenoate, Active, encoded by Slc27a4.
- 11-Cis-Eicosenoate [extracellular] + Adenosine Triphosphate [cytoplasm] + Water [cytoplasm] + 263.277 prot_Q4LDG0 [cytoplasm] => 11-Cis-Eicosenoate [cytoplasm] + Adenosine Diphosphate [cytoplasm] + Proton [cytoplasm] + Orthophosphate [cytoplasm]. Transport of 11-Cis-Eicosenoate, Active, encoded by Slc27a5.
- 11-Cis-Eicosenoate [extracellular] + Adenosine Triphosphate [cytoplasm] + Water [cytoplasm] + 1.59683 prot_E9Q9W4 [cytoplasm] => 11-Cis-Eicosenoate [cytoplasm] + Adenosine Diphosphate [cytoplasm] + Proton [cytoplasm] + Orthophosphate [cytoplasm]. Transport of 11-Cis-Eicosenoate, Active, encoded by Slc27a6.
- 11-Cis-Eicosenoate [extracellular] + 1.59683 prot_E9Q9W4 [cytoplasm] => 11-Cis-Eicosenoate [cytoplasm]. HMR 0292, encoded by Slc27a6.
- 11-Cis-Eicosenoate [extracellular] + 2.29291 prot_Q91VE0 [cytoplasm] => 11-Cis-Eicosenoate [cytoplasm]. HMR 0292, encoded by Slc27a4.
- 11-Cis-Eicosenoate [extracellular] + 18.8384 prot_P51162 [cytoplasm] => 11-Cis-Eicosenoate [cytoplasm]. HMR 0292, encoded by Fabp6.
- 11-Cis-Eicosenoate [extracellular] + 0.640948 prot_Q542H7 [cytoplasm] => 11-Cis-Eicosenoate [cytoplasm]. HMR 0292, encoded by Fabp4.
- 11-Cis-Eicosenoate [extracellular] + 1.31418 prot_Q9DAK4 [cytoplasm] => 11-Cis-Eicosenoate [cytoplasm]. HMR 0292, encoded by Fabp12.
- 11-Cis-Eicosenoate [extracellular] + 0.0661429 prot_A0A0A6YXB9 [cytoplasm] => 11-Cis-Eicosenoate [cytoplasm]. HMR 0292, encoded by Fabp9.
- 11-Cis-Eicosenoate [extracellular] + 24.8274 prot_Q5EBJ0 [cytoplasm] => 11-Cis-Eicosenoate [cytoplasm]. HMR 0292, encoded by Fabp3.
- 11-Cis-Eicosenoate [extracellular] + 161.885 prot_Q3TN26 [cytoplasm] => 11-Cis-Eicosenoate [cytoplasm]. HMR 0292, encoded by Slc27a1.
- 11-Cis-Eicosenoate [extracellular] + 12.3719 prot_A0A0G2JFB7 [cytoplasm] => 11-Cis-Eicosenoate [cytoplasm]. HMR 0292, encoded by Cd36.
- 11-Cis-Eicosenoate [extracellular] + 8.87043 prot_O88561 [cytoplasm] => 11-Cis-Eicosenoate [cytoplasm]. HMR 0292, encoded by Slc27a3.
- 11-Cis-Eicosenoate [extracellular] + 0.0133419 prot_P55050 [cytoplasm] => 11-Cis-Eicosenoate [cytoplasm]. HMR 0292, encoded by Fabp2.
- 11-Cis-Eicosenoate [extracellular] + 0.826436 prot_P12710 [cytoplasm] => 11-Cis-Eicosenoate [cytoplasm]. HMR 0292, encoded by Fabp1.
- 11-Cis-Eicosenoate [extracellular] + 17.0792 prot_E9Q0H6 [cytoplasm] => 11-Cis-Eicosenoate [cytoplasm]. HMR 0292, encoded by Fabp7.
- 11-Cis-Eicosenoate [extracellular] + 14.8688 prot_Q3TLH6 [cytoplasm] => 11-Cis-Eicosenoate [cytoplasm]. HMR 0292, encoded by Fabp5.
- 13-Docosenoate [cytoplasm] => 13-Docosenoate [extracellular]. Ce2512Te, no gene assigned.
- 13-Docosenoate [extracellular] => 13-Docosenoate [cytoplasm]. Ce2512Te (reversible), no gene assigned.
- Adenosine Triphosphate [cytoplasm] + 13-Docosenoate [cytoplasm] + Water [cytoplasm] + 76.2318 prot_Q8BPY1 [cytoplasm] => Adenosine Diphosphate [cytoplasm] + 13-Docosenoate [extracellular] + Proton [cytoplasm] + Orthophosphate [cytoplasm]. HMR 0321, encoded by Abca1.
- Adenosine Triphosphate [cytoplasm] + Water [cytoplasm] + Nervonic Acid [cytoplasm] => Adenosine Diphosphate [cytoplasm] + Proton [cytoplasm] + Nervonic Acid [extracellular] + Orthophosphate [cytoplasm]. Transport of 15-Tetracosenoate, Active Transport, no gene assigned.
- Sodium [extracellular] + Nervonic Acid [extracellular] + 250.8 prot_Q4LDG0 [cytoplasm] => Sodium [cytoplasm] + Nervonic Acid [cytoplasm]. Fatty acid electroneutral transport (reversible), encoded by Slc27a5.
- Sodium [cytoplasm] + Nervonic Acid [cytoplasm] + 250.8 prot_Q4LDG0 [cytoplasm] => Sodium [extracellular] + Nervonic Acid [extracellular]. Fatty acid electroneutral transport, encoded by Slc27a5.
- Sodium [extracellular] + Nervonic Acid [extracellular] + 8.05748 prot_O35488 [cytoplasm] => Sodium [cytoplasm] + Nervonic Acid [cytoplasm]. Fatty acid electroneutral transport (reversible), encoded by Slc27a2.
- Sodium [cytoplasm] + Nervonic Acid [cytoplasm] + 8.05748 prot_O35488 [cytoplasm] => Sodium [extracellular] + Nervonic Acid [extracellular]. Fatty acid electroneutral transport, encoded by Slc27a2.
- Adenosine Triphosphate [cytoplasm] + Water [cytoplasm] + Nervonic Acid [extracellular] + 159.739 prot_Q3TN26 [cytoplasm] => Adenosine Diphosphate [cytoplasm] + Proton [cytoplasm] + Nervonic Acid [cytoplasm] + Orthophosphate [cytoplasm]. Transport of 15-Tetracosenoate, Diffusion, encoded by Slc27a1.
- Nervonic Acid [cytoplasm] => Nervonic Acid [extracellular]. Fatty acid transport via diffusion (reversible), no gene assigned.
- Adenosine Triphosphate [cytoplasm] + Water [cytoplasm] + Nervonic Acid [extracellular] + 8.05748 prot_O35488 [cytoplasm] => Adenosine Diphosphate [cytoplasm] + Proton [cytoplasm] + Nervonic Acid [cytoplasm] + Orthophosphate [cytoplasm]. Transport of 15-Tetracosenoate, Diffusion, encoded by Slc27a2.
- Adenosine Triphosphate [cytoplasm] + Water [cytoplasm] + Nervonic Acid [extracellular] + 9.00602 prot_O88561 [cytoplasm] => Adenosine Diphosphate [cytoplasm] + Proton [cytoplasm] + Nervonic Acid [cytoplasm] + Orthophosphate [cytoplasm]. Transport of 15-Tetracosenoate, Diffusion, encoded by Slc27a3.
- Adenosine Triphosphate [cytoplasm] + Water [cytoplasm] + Nervonic Acid [extracellular] + 2.27948 prot_Q91VE0 [cytoplasm] => Adenosine Diphosphate [cytoplasm] + Proton [cytoplasm] + Nervonic Acid [cytoplasm] + Orthophosphate [cytoplasm]. Transport of 15-Tetracosenoate, Diffusion, encoded by Slc27a4.
- Adenosine Triphosphate [cytoplasm] + Water [cytoplasm] + Nervonic Acid [extracellular] + 250.8 prot_Q4LDG0 [cytoplasm] => Adenosine Diphosphate [cytoplasm] + Proton [cytoplasm] + Nervonic Acid [cytoplasm] + Orthophosphate [cytoplasm]. Transport of 15-Tetracosenoate, Diffusion, encoded by Slc27a5.
- Adenosine Triphosphate [cytoplasm] + Water [cytoplasm] + Nervonic Acid [extracellular] + 1.58286 prot_E9Q9W4 [cytoplasm] => Adenosine Diphosphate [cytoplasm] + Proton [cytoplasm] + Nervonic Acid [cytoplasm] + Orthophosphate [cytoplasm]. Transport of 15-Tetracosenoate, Diffusion, encoded by Slc27a6.
- Nervonic Acid [extracellular] => Nervonic Acid [cytoplasm]. Fatty acid transport via diffusion, no gene assigned.
- 15-Hydroxy-(8Z,11Z,13E)-Eicosatrienoate [extracellular] + Adenosine Triphosphate [cytoplasm] + Water [cytoplasm] + 3.70538 prot_Q3TN26 [cytoplasm] => 15-Hydroxy-(8Z,11Z,13E)-Eicosatrienoate [cytoplasm] + Adenosine Diphosphate [cytoplasm] + Proton [cytoplasm] + Orthophosphate [cytoplasm]. Transport of 15-Hydroxy- (8Z, 11Z, 13E)-Eicosatrienoate, Active, encoded by Slc27a1.
- 15-Hydroxy-(8Z,11Z,13E)-Eicosatrienoate [cytoplasm] + Adenosine Triphosphate [cytoplasm] + Water [cytoplasm] => 15-Hydroxy-(8Z,11Z,13E)-Eicosatrienoate [extracellular] + Adenosine Diphosphate [cytoplasm] + Proton [cytoplasm] + Orthophosphate [cytoplasm]. Transport of 15-Hydroxy- (8Z, 11Z, 13E)-Eicosatrienoate, Active Transport, no gene assigned.
- 15-Hydroxy-(8Z,11Z,13E)-Eicosatrienoate [extracellular] + Adenosine Triphosphate [cytoplasm] + Water [cytoplasm] + 4.06761 prot_O35488 [cytoplasm] => 15-Hydroxy-(8Z,11Z,13E)-Eicosatrienoate [cytoplasm] + Adenosine Diphosphate [cytoplasm] + Proton [cytoplasm] + Orthophosphate [cytoplasm]. Transport of 15-Hydroxy- (8Z, 11Z, 13E)-Eicosatrienoate, Active, encoded by Slc27a2.
- 15-Hydroxy-(8Z,11Z,13E)-Eicosatrienoate [extracellular] + Adenosine Triphosphate [cytoplasm] + Water [cytoplasm] + 16.2196 prot_O88561 [cytoplasm] => 15-Hydroxy-(8Z,11Z,13E)-Eicosatrienoate [cytoplasm] + Adenosine Diphosphate [cytoplasm] + Proton [cytoplasm] + Orthophosphate [cytoplasm]. Transport of 15-Hydroxy- (8Z, 11Z, 13E)-Eicosatrienoate, Active, encoded by Slc27a3.
- 15-Hydroxy-(8Z,11Z,13E)-Eicosatrienoate [extracellular] + Adenosine Triphosphate [cytoplasm] + Water [cytoplasm] + 0.295858 prot_Q91VE0 [cytoplasm] => 15-Hydroxy-(8Z,11Z,13E)-Eicosatrienoate [cytoplasm] + Adenosine Diphosphate [cytoplasm] + Proton [cytoplasm] + Orthophosphate [cytoplasm]. Transport of 15-Hydroxy- (8Z, 11Z, 13E)-Eicosatrienoate, Active, encoded by Slc27a4.
- 15-Hydroxy-(8Z,11Z,13E)-Eicosatrienoate [extracellular] + Adenosine Triphosphate [cytoplasm] + Water [cytoplasm] + 11.2199 prot_Q4LDG0 [cytoplasm] => 15-Hydroxy-(8Z,11Z,13E)-Eicosatrienoate [cytoplasm] + Adenosine Diphosphate [cytoplasm] + Proton [cytoplasm] + Orthophosphate [cytoplasm]. Transport of 15-Hydroxy- (8Z, 11Z, 13E)-Eicosatrienoate, Active, encoded by Slc27a5.
- 15-Hydroxy-(8Z,11Z,13E)-Eicosatrienoate [extracellular] + Adenosine Triphosphate [cytoplasm] + Water [cytoplasm] + 0.246163 prot_E9Q9W4 [cytoplasm] => 15-Hydroxy-(8Z,11Z,13E)-Eicosatrienoate [cytoplasm] + Adenosine Diphosphate [cytoplasm] + Proton [cytoplasm] + Orthophosphate [cytoplasm]. Transport of 15-Hydroxy- (8Z, 11Z, 13E)-Eicosatrienoate, Active, encoded by Slc27a6.
- Quinonoid Dihydrobiopterin [extracellular] + 1.70445 prot_A0A494BAC3 [cytoplasm] => Quinonoid Dihydrobiopterin [cytoplasm]. Transport by Ent1/Ent2 into Extracellular Space, encoded by Slc29a2.
- Quinonoid Dihydrobiopterin [cytoplasm] + 1.70445 prot_A0A494BAC3 [cytoplasm] => Quinonoid Dihydrobiopterin [extracellular]. Transport by Ent1/Ent2 into Extracellular Space (reversible), encoded by Slc29a2.
- Quinonoid Dihydrobiopterin [extracellular] + 6.9982 prot_A8VP81 [cytoplasm] => Quinonoid Dihydrobiopterin [cytoplasm]. Transport by Ent1/Ent2 into Extracellular Space, encoded by Slc29a1.
- Quinonoid Dihydrobiopterin [cytoplasm] + 6.9982 prot_A8VP81 [cytoplasm] => Quinonoid Dihydrobiopterin [extracellular]. Transport by Ent1/Ent2 into Extracellular Space (reversible), encoded by Slc29a1.
- O-Methylhippurate [cytoplasm] => O-Methylhippurate [extracellular]. Transport of O-Methylhippurate, Extracellular, no gene assigned.
- O-Methylhippurate [extracellular] => O-Methylhippurate [cytoplasm]. Transport of O-Methylhippurate, Extracellular (reversible), no gene assigned.
- Adenosine Triphosphate [cytoplasm] + Cis,Cis-11,14-Eicosadienoic Acid [cytoplasm] + Water [cytoplasm] => Adenosine Diphosphate [cytoplasm] + Cis,Cis-11,14-Eicosadienoic Acid [extracellular] + Proton [cytoplasm] + Orthophosphate [cytoplasm]. Transport of Cis, Cis-11, 14-Eicosadienoyl Coenzyme A, Active Transport, no gene assigned.
- Cis,Cis-11,14-Eicosadienoic Acid [extracellular] => Cis,Cis-11,14-Eicosadienoic Acid [cytoplasm]. Transport of Cis, Cis-11, 14-Eicosadienoyl Coenzyme A, Diffusion (reversible), no gene assigned.
- Cis,Cis-11,14-Eicosadienoic Acid [cytoplasm] => Cis,Cis-11,14-Eicosadienoic Acid [extracellular]. Transport of Cis, Cis-11, 14-Eicosadienoyl Coenzyme A, Diffusion, no gene assigned.
- N-Methylsalsolinol [cytoplasm] + Proton [cytoplasm] + 37.7158 prot_Q8R139 [cytoplasm] => N-Methylsalsolinol [extracellular] + Proton [extracellular]. Transport by Pmat Transporter into Extracellular Space, encoded by Slc29a4.
- N-Methylsalsolinol [extracellular] + 13.915 prot_O70577 [cytoplasm] => N-Methylsalsolinol [cytoplasm]. Facilitated Diffusion Through Uniport Oct2 into Extracellular Space (reversible), encoded by Slc22a2.
- N-Methylsalsolinol [cytoplasm] + 13.915 prot_O70577 [cytoplasm] => N-Methylsalsolinol [extracellular]. Facilitated Diffusion Through Uniport Oct2 into Extracellular Space, encoded by Slc22a2.
- N-Methylsalsolinol [extracellular] + Proton [extracellular] + 37.7158 prot_Q8R139 [cytoplasm] => N-Methylsalsolinol [cytoplasm] + Proton [cytoplasm]. Transport by Pmat Transporter into Extracellular Space (reversible), encoded by Slc29a4.